A KEGG organism pathway
Organism: Guptibacillus hwajinpoensis (Prokaryotes > Bacteria > Bacilli > Guptibacillus) (part 1 of 7)
Genes are placed on KEGG's reference pathway by orthology. The organism may not use every step.

[Reaction sequence 1]
(1) Acetyl-[acyl-carrier protein] + Malonyl-[acyl-carrier protein] <=> Acetoacetyl-[acp]. Acetyl-[acyl-carrier protein] + Malonyl-[acyl-carrier protein] <=> Acetoacetyl-[acp] + CO2 + Acyl-carrier protein (R04355, EC 2.3.1.179). Catalysed by 3-oxoacyl-[acyl-carrier-protein] synthase II: fabF (LC071_20655).
(2) Acetoacetyl-[acp] <=> (3R)-3-Hydroxybutanoyl-[acyl-carrier protein]. (3R)-3-Hydroxybutanoyl-[acyl-carrier protein] + NADP+ <=> Acetoacetyl-[acp] + NADPH + H+ (R04533, EC 1.1.1.100). Catalysed by 3-oxoacyl-[acyl-carrier protein] reductase: fabG (LC071_16155), LC071_16495, fabG (LC071_21845), LC071_22170.
(3) (3R)-3-Hydroxybutanoyl-[acyl-carrier protein] <=> But-2-enoyl-[acyl-carrier protein]. (3R)-3-Hydroxybutanoyl-[acyl-carrier protein] <=> But-2-enoyl-[acyl-carrier protein] + H2O (R04428, EC 4.2.1.59). Catalysed by 3-hydroxyacyl-[acyl-carrier-protein] dehydratase: fabZ (LC071_10260).
(4) But-2-enoyl-[acyl-carrier protein] <=> Butyryl-[acp]. Butyryl-[acp] + NAD+ <=> But-2-enoyl-[acyl-carrier protein] + NADH + H+ (R04429, EC 1.3.1.9). Catalysed by enoyl-[acyl-carrier protein] reductase I: fabI (LC071_20840); enoyl-[acyl-carrier protein] reductase II: LC071_15200. Alternatively: Butyryl-[acp] + NADP+ <=> But-2-enoyl-[acyl-carrier protein] + NADPH + H+ (R04430, EC 1.3.1.10). Catalysed by enoyl-[acyl-carrier protein] reductase I: fabI.
(5) Butyryl-[acp] + Malonyl-[acyl-carrier protein] <=> 3-Oxohexanoyl-[acp]. Butyryl-[acp] + Malonyl-[acyl-carrier protein] <=> 3-Oxohexanoyl-[acp] + CO2 + Acyl-carrier protein (R04952, EC 2.3.1.179). Catalysed by 3-oxoacyl-[acyl-carrier-protein] synthase II: fabF.
(6) 3-Oxohexanoyl-[acp] <=> (3R)-3-Hydroxyhexanoyl-[acyl-carrier protein]. (3R)-3-Hydroxyhexanoyl-[acyl-carrier protein] + NADP+ <=> 3-Oxohexanoyl-[acp] + NADPH + H+ (R04953, EC 1.1.1.100). Catalysed by 3-oxoacyl-[acyl-carrier protein] reductase: fabG, LC071_16495, LC071_22170.
(7) (3R)-3-Hydroxyhexanoyl-[acyl-carrier protein] <=> trans-Hex-2-enoyl-[acp]. (3R)-3-Hydroxyhexanoyl-[acyl-carrier protein] <=> trans-Hex-2-enoyl-[acp] + H2O (R04954, EC 4.2.1.59). Catalysed by 3-hydroxyacyl-[acyl-carrier-protein] dehydratase: fabZ.
(8) trans-Hex-2-enoyl-[acp] <=> Hexanoyl-[acp]. Hexanoyl-[acp] + NAD+ <=> trans-Hex-2-enoyl-[acp] + NADH + H+ (R04955, EC 1.3.1.9). Catalysed by enoyl-[acyl-carrier protein] reductase I: fabI; enoyl-[acyl-carrier protein] reductase II: LC071_15200. Alternatively: Hexanoyl-[acp] + NADP+ <=> trans-Hex-2-enoyl-[acp] + NADPH + H+ (R04956, EC 1.3.1.10). Catalysed by enoyl-[acyl-carrier protein] reductase I: fabI.
(9) Hexanoyl-[acp] + Malonyl-[acyl-carrier protein] <=> 3-Oxooctanoyl-[acp]. Hexanoyl-[acp] + Malonyl-[acyl-carrier protein] <=> 3-Oxooctanoyl-[acp] + CO2 + Acyl-carrier protein (R04957, EC 2.3.1.179). Catalysed by 3-oxoacyl-[acyl-carrier-protein] synthase II: fabF.
(10) 3-Oxooctanoyl-[acp] <=> (3R)-3-Hydroxyoctanoyl-[acyl-carrier protein]. (3R)-3-Hydroxyoctanoyl-[acyl-carrier protein] + NADP+ <=> 3-Oxooctanoyl-[acp] + NADPH + H+ (R04536, EC 1.1.1.100). Catalysed by 3-oxoacyl-[acyl-carrier protein] reductase: fabG, LC071_16495, LC071_22170.
(11) (3R)-3-Hydroxyoctanoyl-[acyl-carrier protein] <=> trans-Oct-2-enoyl-[acp]. (3R)-3-Hydroxyoctanoyl-[acyl-carrier protein] <=> trans-Oct-2-enoyl-[acp] + H2O (R04537, EC 4.2.1.59). Catalysed by 3-hydroxyacyl-[acyl-carrier-protein] dehydratase: fabZ.
(12) trans-Oct-2-enoyl-[acp] <=> Octanoyl-[acp]. Octanoyl-[acp] + NAD+ <=> trans-Oct-2-enoyl-[acp] + NADH + H+ (R04958, EC 1.3.1.9). Catalysed by enoyl-[acyl-carrier protein] reductase I: fabI; enoyl-[acyl-carrier protein] reductase II: LC071_15200. Alternatively: Octanoyl-[acp] + NADP+ <=> trans-Oct-2-enoyl-[acp] + NADPH + H+ (R04959, EC 1.3.1.10). Catalysed by enoyl-[acyl-carrier protein] reductase I: fabI.
(13) Octanoyl-[acp] + Malonyl-[acyl-carrier protein] <=> 3-Oxodecanoyl-[acp]. Octanoyl-[acp] + Malonyl-[acyl-carrier protein] <=> 3-Oxodecanoyl-[acp] + CO2 + Acyl-carrier protein (R04960, EC 2.3.1.179). Catalysed by 3-oxoacyl-[acyl-carrier-protein] synthase II: fabF.
(14) 3-Oxodecanoyl-[acp] <=> (3R)-3-Hydroxydecanoyl-[acyl-carrier protein]. (3R)-3-Hydroxydecanoyl-[acyl-carrier protein] + NADP+ <=> 3-Oxodecanoyl-[acp] + NADPH (R04534, EC 1.1.1.100). Catalysed by 3-oxoacyl-[acyl-carrier protein] reductase: fabG, LC071_16495, LC071_22170.
(15) (3R)-3-Hydroxydecanoyl-[acyl-carrier protein] <=> trans-Dec-2-enoyl-[acp]. (3R)-3-Hydroxydecanoyl-[acyl-carrier protein] <=> trans-Dec-2-enoyl-[acp] + H2O (R04535, EC 4.2.1.59). Catalysed by 3-hydroxyacyl-[acyl-carrier-protein] dehydratase: fabZ.
(16) trans-Dec-2-enoyl-[acp] <=> Decanoyl-[acp]. Decanoyl-[acp] + NAD+ <=> trans-Dec-2-enoyl-[acp] + NADH + H+ (R04961, EC 1.3.1.9). Catalysed by enoyl-[acyl-carrier protein] reductase I: fabI; enoyl-[acyl-carrier protein] reductase II: LC071_15200. Alternatively: Decanoyl-[acp] + NADP+ <=> trans-Dec-2-enoyl-[acp] + NADPH + H+ (R04962, EC 1.3.1.10). Catalysed by enoyl-[acyl-carrier protein] reductase I: fabI.
(17) Decanoyl-[acp] + Malonyl-[acyl-carrier protein] <=> 3-Oxododecanoyl-[acp]. Decanoyl-[acp] + Malonyl-[acyl-carrier protein] <=> 3-Oxododecanoyl-[acp] + CO2 + Acyl-carrier protein (R04963, EC 2.3.1.179). Catalysed by 3-oxoacyl-[acyl-carrier-protein] synthase II: fabF.
(18) 3-Oxododecanoyl-[acp] <=> (3R)-3-Hydroxydodecanoyl-[acyl-carrier protein]. (3R)-3-Hydroxydodecanoyl-[acyl-carrier protein] + NADP+ <=> 3-Oxododecanoyl-[acp] + NADPH + H+ (R04964, EC 1.1.1.100). Catalysed by 3-oxoacyl-[acyl-carrier protein] reductase: fabG, LC071_16495, LC071_22170.
(19) (3R)-3-Hydroxydodecanoyl-[acyl-carrier protein] <=> trans-Dodec-2-enoyl-[acp]. (3R)-3-Hydroxydodecanoyl-[acyl-carrier protein] <=> trans-Dodec-2-enoyl-[acp] + H2O (R04965, EC 4.2.1.59). Catalysed by 3-hydroxyacyl-[acyl-carrier-protein] dehydratase: fabZ.
(20) trans-Dodec-2-enoyl-[acp] <=> Dodecanoyl-[acyl-carrier protein]. Dodecanoyl-[acyl-carrier protein] + NAD+ <=> trans-Dodec-2-enoyl-[acp] + NADH + H+ (R04724, EC 1.3.1.9). Catalysed by enoyl-[acyl-carrier protein] reductase I: fabI; enoyl-[acyl-carrier protein] reductase II: LC071_15200. Alternatively: Dodecanoyl-[acyl-carrier protein] + NADP+ <=> trans-Dodec-2-enoyl-[acp] + NADPH + H+ (R04725, EC 1.3.1.10). Catalysed by enoyl-[acyl-carrier protein] reductase I: fabI.
(21) Dodecanoyl-[acyl-carrier protein] + Malonyl-[acyl-carrier protein] <=> 3-Oxotetradecanoyl-[acp]. Dodecanoyl-[acyl-carrier protein] + Malonyl-[acyl-carrier protein] <=> 3-Oxotetradecanoyl-[acp] + CO2 + Acyl-carrier protein (R04726, EC 2.3.1.179). Catalysed by 3-oxoacyl-[acyl-carrier-protein] synthase II: fabF.
(22) 3-Oxotetradecanoyl-[acp] <=> (3R)-3-Hydroxytetradecanoyl-[acyl-carrier protein]. (3R)-3-Hydroxytetradecanoyl-[acyl-carrier protein] + NADP+ <=> 3-Oxotetradecanoyl-[acp] + NADPH + H+ (R04566, EC 1.1.1.100). Catalysed by 3-oxoacyl-[acyl-carrier protein] reductase: fabG, LC071_16495, LC071_22170.
(23) (3R)-3-Hydroxytetradecanoyl-[acyl-carrier protein] <=> trans-Tetradec-2-enoyl-[acp]. (3R)-3-Hydroxytetradecanoyl-[acyl-carrier protein] <=> trans-Tetradec-2-enoyl-[acp] + H2O (R04568, EC 4.2.1.59). Catalysed by 3-hydroxyacyl-[acyl-carrier-protein] dehydratase: fabZ.
(24) trans-Tetradec-2-enoyl-[acp] <=> Tetradecanoyl-[acp]. Tetradecanoyl-[acp] + NAD+ <=> trans-Tetradec-2-enoyl-[acp] + NADH + H+ (R04966, EC 1.3.1.9). Catalysed by enoyl-[acyl-carrier protein] reductase I: fabI; enoyl-[acyl-carrier protein] reductase II: LC071_15200. Alternatively: Tetradecanoyl-[acp] + NADP+ <=> trans-Tetradec-2-enoyl-[acp] + NADPH + H+ (R04967, EC 1.3.1.10). Catalysed by enoyl-[acyl-carrier protein] reductase I: fabI.
(25) Tetradecanoyl-[acp] + Malonyl-[acyl-carrier protein] <=> 3-Oxohexadecanoyl-[acp]. Tetradecanoyl-[acp] + Malonyl-[acyl-carrier protein] <=> 3-Oxohexadecanoyl-[acp] + CO2 + Acyl-carrier protein (R04968, EC 2.3.1.179). Catalysed by 3-oxoacyl-[acyl-carrier-protein] synthase II: fabF.
(26) 3-Oxohexadecanoyl-[acp] <=> (3R)-3-Hydroxypalmitoyl-[acyl-carrier protein]. (3R)-3-Hydroxypalmitoyl-[acyl-carrier protein] + NADP+ <=> 3-Oxohexadecanoyl-[acp] + NADPH + H+ (R04543, EC 1.1.1.100). Catalysed by 3-oxoacyl-[acyl-carrier protein] reductase: fabG, LC071_16495, LC071_22170.
(27) (3R)-3-Hydroxypalmitoyl-[acyl-carrier protein] <=> trans-Hexadec-2-enoyl-[acp]. (3R)-3-Hydroxypalmitoyl-[acyl-carrier protein] <=> trans-Hexadec-2-enoyl-[acp] + H2O (R04544, EC 4.2.1.59). Catalysed by 3-hydroxyacyl-[acyl-carrier-protein] dehydratase: fabZ.
(28) trans-Hexadec-2-enoyl-[acp] <=> Hexadecanoyl-[acp]. Hexadecanoyl-[acp] + NAD+ <=> trans-Hexadec-2-enoyl-[acp] + NADH + H+ (R04969, EC 1.3.1.9). Catalysed by enoyl-[acyl-carrier protein] reductase I: fabI; enoyl-[acyl-carrier protein] reductase II: LC071_15200. Alternatively: Hexadecanoyl-[acp] + NADP+ <=> trans-Hexadec-2-enoyl-[acp] + NADPH + H+ (R04970, EC 1.3.1.10). Catalysed by enoyl-[acyl-carrier protein] reductase I: fabI.

[Reaction sequence 2]
(1) Pyruvate <=> (S)-2-Acetolactate. (S)-2-Acetolactate + CO2 <=> 2 Pyruvate (R00226, EC 2.2.1.6). Catalysed by acetolactate synthase I/II/III large subunit: ilvB (LC071_07265); acetolactate synthase I/III small subunit: ilvN (LC071_07260).
(2) (S)-2-Acetolactate <=> 3-Hydroxy-3-methyl-2-oxobutanoic acid (R05071, EC 1.1.1.86). Catalysed by ketol-acid reductoisomerase: ilvC (LC071_07255).
(3) 3-Hydroxy-3-methyl-2-oxobutanoic acid => (R)-2,3-Dihydroxy-3-methylbutanoate. (R)-2,3-Dihydroxy-3-methylbutanoate + NADP+ <=> 3-Hydroxy-3-methyl-2-oxobutanoic acid + NADPH + H+ (R04440, EC 1.1.1.86). Catalysed by ketol-acid reductoisomerase: ilvC.
Alternative to steps 2-3: (S)-2-Acetolactate => (R)-2,3-Dihydroxy-3-methylbutanoate. (R)-2,3-Dihydroxy-3-methylbutanoate + NADP+ <=> (S)-2-Acetolactate + NADPH + H+ (R04439, EC 1.1.1.86). Catalysed by ketol-acid reductoisomerase: ilvC.
(4) (R)-2,3-Dihydroxy-3-methylbutanoate <=> 3-Methyl-2-oxobutanoic acid. (R)-2,3-Dihydroxy-3-methylbutanoate <=> 3-Methyl-2-oxobutanoic acid + H2O (R04441, EC 4.2.1.9). Catalysed by dihydroxy-acid dehydratase: ilvD (LC071_07950).
(5) 3-Methyl-2-oxobutanoic acid <=> L-Valine. L-Valine + 2-Oxoglutarate <=> 3-Methyl-2-oxobutanoic acid + L-Glutamate (R01214, EC 2.6.1.42). Catalysed by branched-chain amino acid aminotransferase: LC071_00820, ilvE (LC071_07270).
(6) New starting compound: 2-Oxobutanoate <=> (S)-2-Aceto-2-hydroxybutanoate. Pyruvate + 2-Oxobutanoate <=> (S)-2-Aceto-2-hydroxybutanoate + CO2 (R08648, EC 2.2.1.6). Catalysed by acetolactate synthase I/II/III large subunit: ilvB; acetolactate synthase I/III small subunit: ilvN.
(7) (S)-2-Aceto-2-hydroxybutanoate <=> (R)-3-Hydroxy-3-methyl-2-oxopentanoate (R05069, EC 1.1.1.86). Catalysed by ketol-acid reductoisomerase: ilvC.
(8) (R)-3-Hydroxy-3-methyl-2-oxopentanoate => (R)-2,3-Dihydroxy-3-methylpentanoate. (R)-2,3-Dihydroxy-3-methylpentanoate + NADP+ <=> (R)-3-Hydroxy-3-methyl-2-oxopentanoate + NADPH + H+ (R05068, EC 1.1.1.86). Catalysed by ketol-acid reductoisomerase: ilvC.
(9) (R)-2,3-Dihydroxy-3-methylpentanoate <=> (S)-3-Methyl-2-oxopentanoic acid. (R)-2,3-Dihydroxy-3-methylpentanoate <=> (S)-3-Methyl-2-oxopentanoic acid + H2O (R05070, EC 4.2.1.9). Catalysed by dihydroxy-acid dehydratase: ilvD.
(10) (S)-3-Methyl-2-oxopentanoic acid <=> L-Isoleucine. L-Isoleucine + 2-Oxoglutarate <=> (S)-3-Methyl-2-oxopentanoic acid + L-Glutamate (R02199, EC 2.6.1.42). Catalysed by branched-chain amino acid aminotransferase: LC071_00820, ilvE.

[Reaction sequence 3]
(1) 5-Phospho-alpha-D-ribose 1-diphosphate + L-Glutamine <=> 5-Phosphoribosylamine. 5-Phosphoribosylamine + Diphosphate + L-Glutamate <=> L-Glutamine + 5-Phospho-alpha-D-ribose 1-diphosphate + H2O (R01072, EC 2.4.2.14). Catalysed by amidophosphoribosyltransferase: purF (LC071_13540).
(2) 5-Phosphoribosylamine <=> 5'-Phosphoribosylglycinamide. ATP + 5-Phosphoribosylamine + Glycine <=> ADP + Orthophosphate + 5'-Phosphoribosylglycinamide (R04144, EC 6.3.4.13). Catalysed by phosphoribosylamine---glycine ligase: purD (LC071_13560).
(3) 5'-Phosphoribosylglycinamide <=> 5'-Phosphoribosyl-N-formylglycinamide. 10-Formyltetrahydrofolate + 5'-Phosphoribosylglycinamide <=> Tetrahydrofolate + 5'-Phosphoribosyl-N-formylglycinamide (R04325, EC 2.1.2.2). Catalysed by phosphoribosylglycinamide formyltransferase 1: purN (LC071_13550).
(4) 5'-Phosphoribosyl-N-formylglycinamide <=> 2-(Formamido)-N1-(5'-phosphoribosyl)acetamidine. ATP + 5'-Phosphoribosyl-N-formylglycinamide + L-Glutamine + H2O <=> ADP + Orthophosphate + 2-(Formamido)-N1-(5'-phosphoribosyl)acetamidine + L-Glutamate (R04463, EC 6.3.5.3). Catalysed by phosphoribosylformylglycinamidine synthase subunit PurS: purS (LC071_13525); phosphoribosylformylglycinamidine synthase subunit PurQ / glutaminase: purQ (LC071_13530); phosphoribosylformylglycinamidine synthase subunit PurL: purL (LC071_13535).
(5) 2-(Formamido)-N1-(5'-phosphoribosyl)acetamidine <=> Aminoimidazole ribotide. ATP + 2-(Formamido)-N1-(5'-phosphoribosyl)acetamidine <=> ADP + Orthophosphate + Aminoimidazole ribotide (R04208, EC 6.3.3.1). Catalysed by phosphoribosylformylglycinamidine cyclo-ligase: purM (LC071_13545).
(6) Aminoimidazole ribotide <=> 5-Carboxyamino-1-(5-phospho-D-ribosyl)imidazole. ATP + Aminoimidazole ribotide + HCO3- <=> ADP + Orthophosphate + 5-Carboxyamino-1-(5-phospho-D-ribosyl)imidazole (R07404, EC 6.3.4.18). Catalysed by 5-(carboxyamino)imidazole ribonucleotide synthase: purK (LC071_13510).
(7) 5-Carboxyamino-1-(5-phospho-D-ribosyl)imidazole <=> 1-(5-Phospho-D-ribosyl)-5-amino-4-imidazolecarboxylate (R07405, EC 5.4.99.18). Catalysed by 5-(carboxyamino)imidazole ribonucleotide mutase: purE (LC071_13505).
(8) 1-(5-Phospho-D-ribosyl)-5-amino-4-imidazolecarboxylate <=> 1-(5'-Phosphoribosyl)-5-amino-4-(N-succinocarboxamide)-imidazole. ATP + 1-(5-Phospho-D-ribosyl)-5-amino-4-imidazolecarboxylate + L-Aspartate <=> ADP + Orthophosphate + 1-(5'-Phosphoribosyl)-5-amino-4-(N-succinocarboxamide)-imidazole (R04591, EC 6.3.2.6). Catalysed by phosphoribosylaminoimidazole-succinocarboxamide synthase: LC071_13520.
(9) 1-(5'-Phosphoribosyl)-5-amino-4-(N-succinocarboxamide)-imidazole <=> 1-(5'-Phosphoribosyl)-5-amino-4-imidazolecarboxamide. 1-(5'-Phosphoribosyl)-5-amino-4-(N-succinocarboxamide)-imidazole <=> Fumarate + 1-(5'-Phosphoribosyl)-5-amino-4-imidazolecarboxamide (R04559, EC 4.3.2.2). Catalysed by adenylosuccinate lyase: purB (LC071_13515).
(10) 1-(5'-Phosphoribosyl)-5-amino-4-imidazolecarboxamide <=> 1-(5'-Phosphoribosyl)-5-formamido-4-imidazolecarboxamide. 10-Formyltetrahydrofolate + 1-(5'-Phosphoribosyl)-5-amino-4-imidazolecarboxamide <=> Tetrahydrofolate + 1-(5'-Phosphoribosyl)-5-formamido-4-imidazolecarboxamide (R04560, EC 2.1.2.3). Catalysed by phosphoribosylaminoimidazolecarboxamide formyltransferase / IMP cyclohydrolase: purH (LC071_13555).
(11) 1-(5'-Phosphoribosyl)-5-formamido-4-imidazolecarboxamide <=> IMP. IMP + H2O <=> 1-(5'-Phosphoribosyl)-5-formamido-4-imidazolecarboxamide (R01127, EC 3.5.4.10). Catalysed by phosphoribosylaminoimidazolecarboxamide formyltransferase / IMP cyclohydrolase: purH.

[Reaction sequence 4]
(1) alpha-D-Glucose <=> alpha-D-Glucose 6-phosphate. ATP + alpha-D-Glucose <=> ADP + alpha-D-Glucose 6-phosphate (R01786, EC 2.7.1.2). Catalysed by glucokinase: LC071_01270, LC071_03895, LC071_06795, LC071_08645.
(2) alpha-D-Glucose 6-phosphate <=> D-Fructose 6-phosphate (R13199, EC 5.3.1.9). Catalysed by glucose-6-phosphate isomerase: LC071_06845.
(3) D-Fructose 6-phosphate <=> D-Fructose 1,6-bisphosphate. ATP + D-Fructose 6-phosphate <=> ADP + D-Fructose 1,6-bisphosphate (R00756, EC 2.7.1.11). Catalysed by 6-phosphofructokinase 1: pfkA (LC071_05590); ATP-dependent phosphofructokinase / diphosphate-dependent phosphofructokinase: LC071_08710.
(4) D-Fructose 1,6-bisphosphate <=> Glycerone phosphate + D-Glyceraldehyde 3-phosphate (R01068, EC 4.1.2.13). Catalysed by fructose-bisphosphate aldolase, class I: LC071_01985; fructose-bisphosphate aldolase, class II: LC071_08700, fba (LC071_10535).
(5) Glycerone phosphate <=> D-Glyceraldehyde 3-phosphate. D-Glyceraldehyde 3-phosphate <=> Glycerone phosphate (R01015, EC 5.3.1.1). Catalysed by triosephosphate isomerase (TIM): tpiA (LC071_08045).
(6) D-Glyceraldehyde 3-phosphate <=> 3-Phospho-D-glyceroyl phosphate. D-Glyceraldehyde 3-phosphate + Orthophosphate + NAD+ <=> 3-Phospho-D-glyceroyl phosphate + NADH + H+ (R01061, EC 1.2.1.12, 1.2.1.59). Catalysed by glyceraldehyde 3-phosphate dehydrogenase (phosphorylating): gap (LC071_08055); glyceraldehyde-3-phosphate dehydrogenase (NAD(P)+) (phosphorylating): LC071_05500. Alternatively: D-Glyceraldehyde 3-phosphate + Orthophosphate + NADP+ <=> 3-Phospho-D-glyceroyl phosphate + NADPH + H+ (R01063, EC 1.2.1.59). Catalysed by glyceraldehyde-3-phosphate dehydrogenase (NAD(P)+) (phosphorylating): LC071_05500.
(7) 3-Phospho-D-glyceroyl phosphate <=> 3-Phospho-D-glycerate. ATP + 3-Phospho-D-glycerate <=> ADP + 3-Phospho-D-glyceroyl phosphate (R01512, EC 2.7.2.3). Catalysed by phosphoglycerate kinase: LC071_08050.
(8) 3-Phospho-D-glycerate <=> 2-Phospho-D-glycerate. 2-Phospho-D-glycerate <=> 3-Phospho-D-glycerate (R01518, EC 5.4.2.11, 5.4.2.12). Catalysed by 2,3-bisphosphoglycerate-dependent phosphoglycerate mutase: LC071_08890, LC071_15310; 2,3-bisphosphoglycerate-independent phosphoglycerate mutase: gpmI (LC071_08040).
(9) 2-Phospho-D-glycerate <=> Phosphoenolpyruvate. 2-Phospho-D-glycerate <=> Phosphoenolpyruvate + H2O (R00658, EC 4.2.1.11). Catalysed by enolase 1/2/3: eno (LC071_08035).
(10) Phosphoenolpyruvate <=> Pyruvate. ATP + Pyruvate <=> ADP + Phosphoenolpyruvate (R00200, EC 2.7.1.40). Catalysed by pyruvate kinase: pyk (LC071_05585).

[Reaction sequence 5]
(1) GTP <=> 2,5-Diamino-6-(5-phospho-D-ribosylamino)pyrimidin-4(3H)-one. GTP + 4 H2O <=> Formate + 2,5-Diamino-6-(5-phospho-D-ribosylamino)pyrimidin-4(3H)-one + 2 Orthophosphate (R00425, EC 3.5.4.25). Catalysed by 3,4-dihydroxy 2-butanone 4-phosphate synthase / GTP cyclohydrolase II: LC071_02890.
(2) 2,5-Diamino-6-(5-phospho-D-ribosylamino)pyrimidin-4(3H)-one <=> 5-Amino-6-(5'-phosphoribosylamino)uracil. 2,5-Diamino-6-(5-phospho-D-ribosylamino)pyrimidin-4(3H)-one + H2O <=> 5-Amino-6-(5'-phosphoribosylamino)uracil + Ammonia (R03459, EC 3.5.4.26). Catalysed by diaminohydroxyphosphoribosylaminopyrimidine deaminase / 5-amino-6-(5-phosphoribosylamino)uracil reductase: ribD (LC071_02900).
(3) 5-Amino-6-(5'-phosphoribosylamino)uracil <=> 5-Amino-6-(5'-phospho-D-ribitylamino)uracil. 5-Amino-6-(5'-phospho-D-ribitylamino)uracil + NADP+ <=> 5-Amino-6-(5'-phosphoribosylamino)uracil + NADPH + H+ (R03458, EC 1.1.1.193). Catalysed by diaminohydroxyphosphoribosylaminopyrimidine deaminase / 5-amino-6-(5-phosphoribosylamino)uracil reductase: ribD.
(4) 5-Amino-6-(5'-phospho-D-ribitylamino)uracil <=> 5-Amino-6-(1-D-ribitylamino)uracil. 5-Amino-6-(5'-phospho-D-ribitylamino)uracil + H2O <=> 5-Amino-6-(1-D-ribitylamino)uracil + Orthophosphate (R07280, EC 3.1.3.104). Catalysed by 5-amino-6-(5-phospho-D-ribitylamino)uracil phosphatase: LC071_20545.
(5) New starting compound: D-Ribulose 5-phosphate <=> L-3,4-Dihydroxybutan-2-one 4-phosphate. D-Ribulose 5-phosphate <=> L-3,4-Dihydroxybutan-2-one 4-phosphate + Formate (R07281, EC 4.1.99.12). Catalysed by 3,4-dihydroxy 2-butanone 4-phosphate synthase / GTP cyclohydrolase II: LC071_02890.
(6) 5-Amino-6-(1-D-ribitylamino)uracil + L-3,4-Dihydroxybutan-2-one 4-phosphate <=> 6,7-Dimethyl-8-(D-ribityl)lumazine. 5-Amino-6-(1-D-ribitylamino)uracil + L-3,4-Dihydroxybutan-2-one 4-phosphate <=> 6,7-Dimethyl-8-(D-ribityl)lumazine + 2 H2O + Orthophosphate (R04457, EC 2.5.1.78). Catalysed by 6,7-dimethyl-8-ribityllumazine synthase: ribE (LC071_02885).
(7) 6,7-Dimethyl-8-(D-ribityl)lumazine <=> Riboflavin. 2 6,7-Dimethyl-8-(D-ribityl)lumazine <=> Riboflavin + 5-Amino-6-(1-D-ribitylamino)uracil (R00066, EC 2.5.1.9). Catalysed by riboflavin synthase: ribE (LC071_02895).
(8) Riboflavin <=> FMN. ATP + Riboflavin <=> ADP + FMN (R00549, EC 2.7.1.26). Catalysed by riboflavin kinase / FMN adenylyltransferase: ribF (LC071_22070).
(9) FMN <=> FAD. ATP + FMN <=> Diphosphate + FAD (R00161, EC 2.7.7.2). Catalysed by riboflavin kinase / FMN adenylyltransferase: ribF.

[Reaction sequence 6]
(1) Oxaloacetate <=> Phosphoenolpyruvate. ATP + Oxaloacetate <=> ADP + Phosphoenolpyruvate + CO2 (R00341, EC 4.1.1.49). Catalysed by phosphoenolpyruvate carboxykinase (ATP): pckA (LC071_06145).
(2) Phosphoenolpyruvate <=> 2-Phospho-D-glycerate. Reaction R00658 (eno), as in step 9 of reaction sequence 4.
(3) 2-Phospho-D-glycerate <=> 3-Phospho-D-glycerate. Reaction R01518 (LC071_08890, LC071_15310, gpmI), as in step 8 of reaction sequence 4.
(4) 3-Phospho-D-glycerate <=> 3-Phospho-D-glyceroyl phosphate. Reaction R01512 (LC071_08050), as in step 7 of reaction sequence 4.
(5) 3-Phospho-D-glyceroyl phosphate <=> D-Glyceraldehyde 3-phosphate. Reaction R01061 (gap, LC071_05500), as in step 6 of reaction sequence 4. Alternatively: Reaction R01063 (LC071_05500), as in step 6 of reaction sequence 4.
(6) D-Glyceraldehyde 3-phosphate <=> Glycerone phosphate. Reaction R01015 (tpiA), as in step 5 of reaction sequence 4.
(7) Glycerone phosphate + D-Glyceraldehyde 3-phosphate <=> D-Fructose 1,6-bisphosphate. Reaction R01068 (LC071_01985, LC071_08700, fba), as in step 4 of reaction sequence 4.
(8) D-Fructose 1,6-bisphosphate <=> D-Fructose 6-phosphate. D-Fructose 1,6-bisphosphate + H2O <=> D-Fructose 6-phosphate + Orthophosphate (R00762, EC 3.1.3.11). Catalysed by fructose-1,6-bisphosphatase II: glpX (LC071_10520); fructose-1,6-bisphosphatase III: fbp (LC071_02220).

[Reaction sequence 7]
(1) Chorismate <=> Isochorismate (R01717, EC 5.4.4.2). Catalysed by menaquinone-specific isochorismate synthase: LC071_06240.
(2) Isochorismate <=> 2-Succinyl-5-enolpyruvyl-6-hydroxy-3-cyclohexene-1-carboxylate. Isochorismate + 2-Oxoglutarate <=> 2-Succinyl-5-enolpyruvyl-6-hydroxy-3-cyclohexene-1-carboxylate + CO2 (R08165, EC 2.2.1.9). Catalysed by 2-succinyl-5-enolpyruvyl-6-hydroxy-3-cyclohexene-1-carboxylate synthase: menD (LC071_06235).
(3) 2-Succinyl-5-enolpyruvyl-6-hydroxy-3-cyclohexene-1-carboxylate <=> (1R,6R)-6-Hydroxy-2-succinylcyclohexa-2,4-diene-1-carboxylate. 2-Succinyl-5-enolpyruvyl-6-hydroxy-3-cyclohexene-1-carboxylate <=> (1R,6R)-6-Hydroxy-2-succinylcyclohexa-2,4-diene-1-carboxylate + Pyruvate (R08166, EC 4.2.99.20). Catalysed by 2-succinyl-6-hydroxy-2,4-cyclohexadiene-1-carboxylate synthase: menH (LC071_06230).
(4) (1R,6R)-6-Hydroxy-2-succinylcyclohexa-2,4-diene-1-carboxylate <=> 2-Succinylbenzoate. 2-Succinylbenzoate + H2O <=> (1R,6R)-6-Hydroxy-2-succinylcyclohexa-2,4-diene-1-carboxylate (R04031, EC 4.2.1.113). Catalysed by o-succinylbenzoate synthase: menC (LC071_01480), menC (LC071_06215).
(5) 2-Succinylbenzoate <=> 2-Succinylbenzoyl-CoA. ATP + 2-Succinylbenzoate + CoA <=> AMP + Diphosphate + 2-Succinylbenzoyl-CoA (R04030, EC 6.2.1.26). Catalysed by o-succinylbenzoate---CoA ligase: LC071_06220.
(6) 2-Succinylbenzoyl-CoA <=> 1,4-Dihydroxy-2-naphthoyl-CoA. 2-Succinylbenzoyl-CoA <=> 1,4-Dihydroxy-2-naphthoyl-CoA + H2O (R07263, EC 4.1.3.36). Catalysed by naphthoate synthase: menB (LC071_06225).
(7) 1,4-Dihydroxy-2-naphthoyl-CoA <=> 1,4-Dihydroxy-2-naphthoate. 1,4-Dihydroxy-2-naphthoyl-CoA + H2O <=> 1,4-Dihydroxy-2-naphthoate + CoA (R07262, EC 3.1.2.28). Catalysed by 1,4-dihydroxy-2-naphthoyl-CoA hydrolase: LC071_06255.
(8) 1,4-Dihydroxy-2-naphthoate + all-trans-Polyprenyl diphosphate <=> Demethylmenaquinol. all-trans-Polyprenyl diphosphate + 1,4-Dihydroxy-2-naphthoate <=> Demethylmenaquinol + Diphosphate + CO2 (R10757, EC 2.5.1.74). Catalysed by 1,4-dihydroxy-2-naphthoate polyprenyltransferase: LC071_06250.
(9) Demethylmenaquinol <=> Menaquinol. Demethylmenaquinol + S-Adenosyl-L-methionine <=> Menaquinol + S-Adenosyl-L-homocysteine (R09736, EC 2.1.1.163). Catalysed by demethylmenaquinone methyltransferase / 2-methoxy-6-polyprenyl-1,4-benzoquinol methylase: LC071_02590.

[Reaction sequence 8 (genes listed for only part of it)]
(1) L-Aspartate <=> 4-Phospho-L-aspartate. ATP + L-Aspartate <=> ADP + 4-Phospho-L-aspartate (R00480, EC 2.7.2.4). Catalysed by aspartate kinase: LC071_05275, dapG (LC071_22115).
(2) 4-Phospho-L-aspartate <=> L-Aspartate 4-semialdehyde. L-Aspartate 4-semialdehyde + Orthophosphate + NADP+ <=> 4-Phospho-L-aspartate + NADPH + H+ (R02291, EC 1.2.1.11). Catalysed by aspartate-semialdehyde dehydrogenase: asd (LC071_22110).
(3) L-Aspartate 4-semialdehyde <=> L-Homoserine. L-Homoserine + NAD+ <=> L-Aspartate 4-semialdehyde + NADH + H+ (R01773, EC 1.1.1.3). Catalysed by homoserine dehydrogenase: LC071_17455, LC071_21560. Alternatively: L-Homoserine + NADP+ <=> L-Aspartate 4-semialdehyde + NADPH + H+ (R01775, EC 1.1.1.3). Catalysed by homoserine dehydrogenase: LC071_17455, LC071_21560.
(4) L-Homoserine <=> O-Succinyl-L-homoserine. Succinyl-CoA + L-Homoserine <=> CoA + O-Succinyl-L-homoserine (R01777, EC 2.3.1.46). Catalysed by homoserine O-acetyltransferase/O-succinyltransferase: LC071_07280.
(5) O-Succinyl-L-homoserine <=> L-Cystathionine. O-Succinyl-L-homoserine + L-Cysteine <=> L-Cystathionine + Succinate (R03260, EC 2.5.1.48). Catalysed by cystathionine gamma-synthase: LC071_04065, LC071_17445.
(6) From the product of step 3: L-Homoserine <=> O-Phospho-L-homoserine. ATP + L-Homoserine <=> ADP + O-Phospho-L-homoserine (R01771, EC 2.7.1.39). Catalysed by homoserine kinase: thrB (LC071_21570).
(7) O-Phospho-L-homoserine <=> L-Cystathionine. Reaction R13363. No gene is listed for this step.
(8) L-Cystathionine <=> L-Homocysteine. L-Cystathionine + H2O <=> L-Homocysteine + Ammonia + Pyruvate (R01286, EC 4.4.1.13). Catalysed by cysteine-S-conjugate beta-lyase: metC (LC071_04070); cysteine-S-conjugate beta-lyase: LC071_01500.
(9) L-Homocysteine <=> L-Methionine. 5-Methyltetrahydrofolate + L-Homocysteine <=> Tetrahydrofolate + L-Methionine (R00946, EC 2.1.1.13). Catalysed by 5-methyltetrahydrofolate--homocysteine methyltransferase: metH (LC071_04080); methionine synthase / methylenetetrahydrofolate reductase (NADH): LC071_04075.

[Reaction sequence 9]
(1) D-Glyceraldehyde 3-phosphate + Pyruvate <=> 1-Deoxy-D-xylulose 5-phosphate. Pyruvate + D-Glyceraldehyde 3-phosphate <=> 1-Deoxy-D-xylulose 5-phosphate + CO2 (R05636, EC 2.2.1.7). Catalysed by 1-deoxy-D-xylulose-5-phosphate synthase: dxs (LC071_03570).
(2) 1-Deoxy-D-xylulose 5-phosphate <=> 2-C-Methyl-D-erythritol 4-phosphate. 2-C-Methyl-D-erythritol 4-phosphate + NADP+ <=> 1-Deoxy-D-xylulose 5-phosphate + NADPH + H+ (R05688, EC 1.1.1.267). Catalysed by 1-deoxy-D-xylulose-5-phosphate reductoisomerase: dxr (LC071_22010).
(3) 2-C-Methyl-D-erythritol 4-phosphate <=> 4-(Cytidine 5'-diphospho)-2-C-methyl-D-erythritol. 2-C-Methyl-D-erythritol 4-phosphate + CTP <=> 4-(Cytidine 5'-diphospho)-2-C-methyl-D-erythritol + Diphosphate (R05633, EC 2.7.7.60). Catalysed by 2-C-methyl-D-erythritol 4-phosphate cytidylyltransferase: ispD (LC071_12440).
(4) 4-(Cytidine 5'-diphospho)-2-C-methyl-D-erythritol <=> 2-Phospho-4-(cytidine 5'-diphospho)-2-C-methyl-D-erythritol. 4-(Cytidine 5'-diphospho)-2-C-methyl-D-erythritol + ATP <=> 2-Phospho-4-(cytidine 5'-diphospho)-2-C-methyl-D-erythritol + ADP (R05634, EC 2.7.1.148). Catalysed by 4-diphosphocytidyl-2-C-methyl-D-erythritol kinase: ispE (LC071_12140).
(5) 2-Phospho-4-(cytidine 5'-diphospho)-2-C-methyl-D-erythritol <=> 2-C-Methyl-D-erythritol 2,4-cyclodiphosphate. 2-Phospho-4-(cytidine 5'-diphospho)-2-C-methyl-D-erythritol <=> 2-C-Methyl-D-erythritol 2,4-cyclodiphosphate + CMP (R05637, EC 4.6.1.12). Catalysed by 2-C-methyl-D-erythritol 2,4-cyclodiphosphate synthase: ispF (LC071_12445).
(6) 2-C-Methyl-D-erythritol 2,4-cyclodiphosphate <=> 1-Hydroxy-2-methyl-2-butenyl 4-diphosphate. 2-C-Methyl-D-erythritol 2,4-cyclodiphosphate + 2 Reduced ferredoxin <=> 1-Hydroxy-2-methyl-2-butenyl 4-diphosphate + H2O + 2 Oxidized ferredoxin (R08689, EC 1.17.7.1). Catalysed by (E)-4-hydroxy-3-methylbut-2-enyl-diphosphate synthase: ispG (LC071_04140). Alternatively: 1-Hydroxy-2-methyl-2-butenyl 4-diphosphate + H2O + Oxidized flavodoxin <=> 2-C-Methyl-D-erythritol 2,4-cyclodiphosphate + Reduced flavodoxin (R10859, EC 1.17.7.3). Catalysed by (E)-4-hydroxy-3-methylbut-2-enyl-diphosphate synthase: ispG.
(7) 1-Hydroxy-2-methyl-2-butenyl 4-diphosphate <=> Isopentenyl diphosphate. 1-Hydroxy-2-methyl-2-butenyl 4-diphosphate + 2 Reduced ferredoxin + 2 H+ <=> Isopentenyl diphosphate + 2 Oxidized ferredoxin + H2O (R05884, EC 1.17.7.4). Catalysed by 4-hydroxy-3-methylbut-2-en-1-yl diphosphate reductase: LC071_04200.
(8) Isopentenyl diphosphate <=> Dimethylallyl diphosphate (R01123, EC 5.3.3.2). Catalysed by isopentenyl-diphosphate Delta-isomerase: fni (LC071_00615).

[Reaction sequence 10]
(1) L-Glutamyl-tRNA(Glu) <=> (S)-4-Amino-5-oxopentanoate. L-Glutamyl-tRNA(Glu) + NADPH + H+ <=> (S)-4-Amino-5-oxopentanoate + tRNA(Glu) + NADP+ (R04109, EC 1.2.1.70). Catalysed by glutamyl-tRNA reductase: hemA (LC071_05140).
(2) (S)-4-Amino-5-oxopentanoate <=> 5-Aminolevulinate. 5-Aminolevulinate <=> (S)-4-Amino-5-oxopentanoate (R02272, EC 5.4.3.8). Catalysed by glutamate-1-semialdehyde 2,1-aminomutase: LC071_14470.
(3) 5-Aminolevulinate <=> Porphobilinogen. 2 5-Aminolevulinate <=> Porphobilinogen + 2 H2O (R00036, EC 4.2.1.24). Catalysed by porphobilinogen synthase: hemB (LC071_05120).
(4) Porphobilinogen <=> Hydroxymethylbilane. 4 Porphobilinogen + H2O <=> Hydroxymethylbilane + 4 Ammonia (R00084, EC 2.5.1.61). Catalysed by hydroxymethylbilane synthase: hemC (LC071_05130).
(5) Hydroxymethylbilane <=> Uroporphyrinogen III. Hydroxymethylbilane <=> Uroporphyrinogen III + H2O (R03165, EC 4.2.1.75). Catalysed by uroporphyrinogen-III synthase: LC071_05125, LC071_19220.
(6) Uroporphyrinogen III <=> Coproporphyrinogen III. Uroporphyrinogen III <=> Coproporphyrinogen III + 4 CO2 (R03197, EC 4.1.1.37). Catalysed by uroporphyrinogen decarboxylase: hemE (LC071_15050).
(7) Coproporphyrinogen III <=> Coproporphyrin III. Coproporphyrinogen III + 3 Oxygen <=> Coproporphyrin III + 3 Hydrogen peroxide (R04178, EC 1.3.3.15). Catalysed by protoporphyrinogen/coproporphyrinogen III oxidase: hemY (LC071_15060).
(8) Coproporphyrin III <=> Fe-coproporphyrin III. Fe-coproporphyrin III + 2 H+ <=> Coproporphyrin III + Fe2+ (R11329, EC 4.99.1.9). Catalysed by protoporphyrin/coproporphyrin ferrochelatase: hemH (LC071_15055), hemH (LC071_16225).
(9) Fe-coproporphyrin III <=> Heme. Fe-coproporphyrin III + 2 Hydrogen peroxide <=> Heme + 2 CO2 + 4 H2O (R11522, EC 1.3.98.5). Catalysed by hydrogen peroxide-dependent heme synthase: LC071_10705.

[Reaction sequence 11]
(1) ADP <=> dADP. dADP + Thioredoxin disulfide + H2O <=> Thioredoxin + ADP (R02017, EC 1.17.4.1). Catalysed by ribonucleoside-diphosphate reductase alpha chain: LC071_03715, LC071_07640; ribonucleoside-diphosphate reductase beta chain: LC071_07635, LC071_11505.
(2) dADP <=> dATP. ATP + dADP <=> ADP + dATP (R01137, EC 2.7.4.6). Catalysed by nucleoside-diphosphate kinase: ndk (LC071_02580).
(3) New starting compound: GDP <=> dGDP. dGDP + Thioredoxin disulfide + H2O <=> GDP + Thioredoxin (R02019, EC 1.17.4.1). Catalysed by ribonucleoside-diphosphate reductase alpha chain: LC071_03715, LC071_07640; ribonucleoside-diphosphate reductase beta chain: LC071_07635, LC071_11505.
(4) dGDP <=> dGTP. ATP + dGDP <=> ADP + dGTP (R01857, EC 2.7.4.6). Catalysed by nucleoside-diphosphate kinase: ndk.
(5) New starting compound: CDP <=> dCDP. dCDP + Thioredoxin disulfide + H2O <=> Thioredoxin + CDP (R02024, EC 1.17.4.1). Catalysed by ribonucleoside-diphosphate reductase alpha chain: LC071_03715, LC071_07640; ribonucleoside-diphosphate reductase beta chain: LC071_07635, LC071_11505.
(6) dCDP <=> dCTP. ATP + dCDP <=> ADP + dCTP (R02326, EC 2.7.4.6). Catalysed by nucleoside-diphosphate kinase: ndk.
(7) New starting compound: UDP <=> dUDP. dUDP + Thioredoxin disulfide + H2O <=> Thioredoxin + UDP (R02018, EC 1.17.4.1). Catalysed by ribonucleoside-diphosphate reductase alpha chain: LC071_03715, LC071_07640; ribonucleoside-diphosphate reductase beta chain: LC071_07635, LC071_11505.
(8) dUDP <=> dUTP. ATP + dUDP <=> ADP + dUTP (R02331, EC 2.7.4.6). Catalysed by nucleoside-diphosphate kinase: ndk.

[Reaction sequence 12]
(1) L-Glutamyl-tRNA(Glu) <=> (S)-4-Amino-5-oxopentanoate. Reaction R04109 (hemA), as in step 1 of reaction sequence 10.

Name of this pathway: Metabolic pathways - Guptibacillus hwajinpoensis
KEGG pathway phj01100
Class: Pathway map
